# Biosynthesis of secondary metabolites - Dyella telluris (part 2 of 3)
KEGG pathway dtl01110
Organism: Dyella telluris (Prokaryotes > Bacteria > other Gammaproteobacteria > Dyella)
Derived from the reference map by orthology, which does not show that the pathway is active here.

Ubiquinone biosynthesis, prokaryotes, chorismate (+ polyprenyl-PP) => ubiquinol (module M00117, partly present)
(6) 2-Polyprenyl-6-methoxyphenol <=> 2-Methoxy-6-all-trans-polyprenyl-1,4-benzoquinol. 2-Polyprenyl-6-methoxyphenol + Oxygen <=> 2-Methoxy-6-all-trans-polyprenyl-1,4-benzoquinol + H2O (R12658, EC 1.14.13.-). Catalysed by 2-octaprenyl-6-methoxyphenol hydroxylase: ubiH (H8F01_13230).
(7) 2-Methoxy-6-all-trans-polyprenyl-1,4-benzoquinol <=> 5-Methoxy-2-methyl-3-(all-trans-polyprenyl)benzene-1,4-diol. S-Adenosyl-L-methionine + 2-Methoxy-6-all-trans-polyprenyl-1,4-benzoquinol <=> S-Adenosyl-L-homocysteine + 5-Methoxy-2-methyl-3-(all-trans-polyprenyl)benzene-1,4-diol (R09737, EC 2.1.1.201). Catalysed by demethylmenaquinone methyltransferase / 2-methoxy-6-polyprenyl-1,4-benzoquinol methylase: ubiE (H8F01_11125).
(8) 5-Methoxy-2-methyl-3-(all-trans-polyprenyl)benzene-1,4-diol <=> 3-Demethylubiquinol. 5-Methoxy-2-methyl-3-(all-trans-polyprenyl)benzene-1,4-diol + Reduced acceptor + Oxygen <=> 3-Demethylubiquinol + Acceptor + H2O (R12067, EC 1.14.99.60). Catalysed by 3-demethoxyubiquinol 3-hydroxylase: coq7 (H8F01_12515).
(9) 3-Demethylubiquinol <=> Ubiquinol. S-Adenosyl-L-methionine + 3-Demethylubiquinol <=> S-Adenosyl-L-homocysteine + Ubiquinol (R12657, EC 2.1.1.64). Catalysed by 2-polyprenyl-6-hydroxyphenyl methylase / 3-demethylubiquinone-9 3-methyltransferase: ubiG.

Lysine biosynthesis, DAP aminotransferase pathway, aspartate => lysine (module M00527, partly present)
(1) L-Aspartate <=> 4-Phospho-L-aspartate. Reaction R00480 (H8F01_14045), as in step 1 of module M00018.
(2) 4-Phospho-L-aspartate <=> L-Aspartate 4-semialdehyde. Reaction R02291 (H8F01_01710), as in step 2 of module M00018.
(3) L-Aspartate 4-semialdehyde <=> (2S,4S)-4-Hydroxy-2,3,4,5-tetrahydrodipicolinate. L-Aspartate 4-semialdehyde + Pyruvate <=> (2S,4S)-4-Hydroxy-2,3,4,5-tetrahydrodipicolinate + H2O (R10147, EC 4.3.3.7). Catalysed by 4-hydroxy-tetrahydrodipicolinate synthase: H8F01_03910.
(4) (2S,4S)-4-Hydroxy-2,3,4,5-tetrahydrodipicolinate <=> 2,3,4,5-Tetrahydrodipicolinate. 2,3,4,5-Tetrahydrodipicolinate + NAD+ + H2O <=> (2S,4S)-4-Hydroxy-2,3,4,5-tetrahydrodipicolinate + NADH + H+ (R04198, EC 1.17.1.8). Catalysed by 4-hydroxy-tetrahydrodipicolinate reductase: H8F01_18030. Alternatively: 2,3,4,5-Tetrahydrodipicolinate + NADP+ + H2O <=> (2S,4S)-4-Hydroxy-2,3,4,5-tetrahydrodipicolinate + NADPH + H+ (R04199, EC 1.17.1.8). Catalysed by 4-hydroxy-tetrahydrodipicolinate reductase: H8F01_18030.
(5) 2,3,4,5-Tetrahydrodipicolinate <=> LL-2,6-Diaminoheptanedioate. Reaction R07613. No gene is listed for this step.
(6) LL-2,6-Diaminoheptanedioate <=> meso-2,6-Diaminoheptanedioate (R02735, EC 5.1.1.7). Catalysed by diaminopimelate epimerase: dapF (H8F01_09915).
(7) meso-2,6-Diaminoheptanedioate <=> L-Lysine. meso-2,6-Diaminoheptanedioate <=> L-Lysine + CO2 (R00451, EC 4.1.1.20). Catalysed by diaminopimelate decarboxylase: lysA (H8F01_12425); bifunctional diaminopimelate decarboxylase / aspartate kinase: H8F01_14045.

Ornithine-ammonia cycle (module M00978, partly present)
(1) Ammonia <=> L-Glutamine. ATP + L-Glutamate + Ammonia <=> ADP + Orthophosphate + L-Glutamine (R00253, EC 6.3.1.2). Catalysed by glutamine synthetase: glnA (H8F01_10285).
(2) L-Glutamine <=> Carbamoyl phosphate. 2 ATP + L-Glutamine + HCO3- + H2O <=> 2 ADP + Orthophosphate + L-Glutamate + Carbamoyl phosphate (R00575, EC 6.3.5.5). Catalysed by carbamoyl-phosphate synthase large subunit: carB (H8F01_18050); carbamoyl-phosphate synthase small subunit: carA (H8F01_18045).
(3) Carbamoyl phosphate <=> L-Citrulline. Reaction R01398. No gene is listed for this step.
(4) L-Citrulline <=> N-(L-Arginino)succinate. ATP + L-Citrulline + L-Aspartate <=> AMP + Diphosphate + N-(L-Arginino)succinate (R01954, EC 6.3.4.5). Catalysed by argininosuccinate synthase: H8F01_16025.
(5) N-(L-Arginino)succinate <=> L-Arginine. N-(L-Arginino)succinate <=> Fumarate + L-Arginine (R01086, EC 4.3.2.1). Catalysed by argininosuccinate lyase: argH (H8F01_16050).
(6) L-Arginine <=> CO2 + Ammonia. Reaction R13308. No gene is listed for this step.

Further reactions
trans,trans-Farnesyl diphosphate <=> Presqualene diphosphate. 2 trans,trans-Farnesyl diphosphate <=> Diphosphate + Presqualene diphosphate (R00702, EC 2.5.1.96). Catalysed by 4,4'-diapophytoene synthase: H8F01_19310.
3-Oxo-OPC8-CoA <=> OPC6-CoA. OPC6-CoA + Acetyl-CoA <=> CoA + 3-Oxo-OPC8-CoA (R07891, EC 2.3.1.16). Catalysed by acetyl-CoA acyltransferase: H8F01_19045.
3-Oxo-OPC6-CoA <=> OPC4-CoA. OPC4-CoA + Acetyl-CoA <=> CoA + 3-Oxo-OPC6-CoA (R07895, EC 2.3.1.16). Catalysed by acetyl-CoA acyltransferase: H8F01_19045.
3-Oxo-OPC4-CoA <=> (+)-7-Isojasmonic acid CoA. (+)-7-Isojasmonic acid CoA + Acetyl-CoA <=> CoA + 3-Oxo-OPC4-CoA (R07899, EC 2.3.1.16). Catalysed by acetyl-CoA acyltransferase: H8F01_19045.
Geranylgeranyl diphosphate <=> Prephytoene diphosphate. 2 Geranylgeranyl diphosphate <=> Diphosphate + Prephytoene diphosphate (R02065, EC 2.5.1.32). Catalysed by 15-cis-phytoene synthase: H8F01_15960.
Prephytoene diphosphate <=> 15-cis-Phytoene. Prephytoene diphosphate <=> Diphosphate + 15-cis-Phytoene (R04218, EC 2.5.1.32). Catalysed by 15-cis-phytoene synthase: H8F01_15960.
Acetyl-CoA <=> Acetoacetyl-CoA. 2 Acetyl-CoA <=> CoA + Acetoacetyl-CoA (R00238, EC 2.3.1.16, 2.3.1.9). Catalysed by acetyl-CoA C-acetyltransferase: H8F01_10475, H8F01_16310, H8F01_19185; acetyl-CoA acyltransferase: H8F01_19045.
1,4-Dihydroxy-2-naphthoyl-CoA <=> 1,4-Dihydroxy-2-naphthoate. 1,4-Dihydroxy-2-naphthoyl-CoA + H2O <=> 1,4-Dihydroxy-2-naphthoate + CoA (R07262, EC 3.1.2.28). Catalysed by 1,4-dihydroxy-2-naphthoyl-CoA hydrolase: H8F01_07775.
2-Phosphoglycolate <=> Glycolate. 2-Phosphoglycolate + H2O <=> Glycolate + Orthophosphate (R01334, EC 3.1.3.18). Catalysed by phosphoglycolate phosphatase: H8F01_06405, H8F01_19470.
Glycolate + Oxygen <=> Glyoxylate + Hydrogen peroxide (R00475, EC 1.1.3.15). Catalysed by glycolate dehydrogenase iron-sulfur subunit: H8F01_12520.
Hydrogen peroxide <=> Oxygen. 2 Hydrogen peroxide <=> Oxygen + 2 H2O (R00009, EC 1.11.1.6). Catalysed by catalase: H8F01_01370.
Glycine <=> L-Serine. 5,10-Methylenetetrahydrofolate + Glycine + H2O <=> Tetrahydrofolate + L-Serine (R00945, EC 2.1.2.1). Catalysed by glycine hydroxymethyltransferase: H8F01_05825.
Hydroxypyruvate <=> D-Glycerate. D-Glycerate + NAD+ <=> Hydroxypyruvate + NADH + H+ (R01388, EC 1.1.1.81). Catalysed by glyoxylate/hydroxypyruvate/2-ketogluconate reductase: H8F01_01715.
Hydroxypyruvate <=> D-Glycerate. D-Glycerate + NADP+ <=> Hydroxypyruvate + NADPH + H+ (R01392, EC 1.1.1.79, 1.1.1.81). Catalysed by glyoxylate/hydroxypyruvate/2-ketogluconate reductase: H8F01_01715.
D-Glycerate <=> 3-Phospho-D-glycerate. ATP + D-Glycerate <=> ADP + 3-Phospho-D-glycerate (R01514, EC 2.7.1.31). Catalysed by D-glycerate 3-kinase: H8F01_05575.
Glycine <=> Ammonia. Glycine + Tetrahydrofolate + NAD+ <=> 5,10-Methylenetetrahydrofolate + Ammonia + CO2 + NADH + H+ (R01221, EC 1.4.1.27). Catalysed by glycine cleavage system P protein (glycine dehydrogenase): gcvP (H8F01_02060); dihydrolipoyl dehydrogenase: lpdA (H8F01_12285), lpdA (H8F01_17745); glycine cleavage system T protein (aminomethyltransferase): gcvT (H8F01_06195); glycine cleavage system H protein: gcvH (H8F01_06190).
Demethylmenaquinol <=> Menaquinol. Demethylmenaquinol + S-Adenosyl-L-methionine <=> Menaquinol + S-Adenosyl-L-homocysteine (R09736, EC 2.1.1.163). Catalysed by demethylmenaquinone methyltransferase / 2-methoxy-6-polyprenyl-1,4-benzoquinol methylase: ubiE.
D-Fructose 6-phosphate <=> D-Mannose 6-phosphate. D-Mannose 6-phosphate <=> D-Fructose 6-phosphate (R00772, EC 5.3.1.8). Catalysed by mannose-1-phosphate guanylyltransferase / mannose-6-phosphate isomerase: H8F01_06290.
D-Mannose 6-phosphate <=> D-Mannose 1-phosphate (R01818, EC 5.4.2.8). Catalysed by phosphomannomutase / phosphoglucomutase: H8F01_06265, H8F01_10585.
D-Mannose 1-phosphate <=> GDP-mannose. GTP + D-Mannose 1-phosphate <=> Diphosphate + GDP-mannose (R00885, EC 2.7.7.13). Catalysed by mannose-1-phosphate guanylyltransferase / mannose-6-phosphate isomerase: H8F01_06290.
L-Galactose <=> L-Galactono-1,4-lactone. L-Galactose + NAD+ <=> L-Galactono-1,4-lactone + NADH + H+ (R07675, EC 1.1.1.122). Catalysed by D-threo-aldose 1-dehydrogenase: H8F01_19540, H8F01_19700, H8F01_20355.
Anthraniloyl-CoA <=> 2-Methylquinolin-4-ol. Anthraniloyl-CoA + 2 Malonyl-CoA <=> 2-Methylquinolin-4-ol + 3 CO2 + 3 CoA (R12049, EC 2.3.1.-). Catalysed by acyl carrier protein: H8F01_04460, H8F01_09215, acpP (H8F01_17520).
Indoleglycerol phosphate <=> Indole. Indoleglycerol phosphate <=> Indole + D-Glyceraldehyde 3-phosphate (R02340, EC 4.2.1.20). Catalysed by tryptophan synthase alpha chain: H8F01_01675; tryptophan synthase beta chain: trpB.
L-Methionine <=> S-Adenosyl-L-methionine. Orthophosphate + Diphosphate + S-Adenosyl-L-methionine <=> ATP + L-Methionine + H2O (R00177, EC 2.5.1.6). Catalysed by S-adenosylmethionine synthetase: H8F01_13025.
L-Tryptophan <=> 7-Chloro-L-tryptophan. L-Tryptophan + FADH2 + Cl- + Oxygen + H+ <=> 7-Chloro-L-tryptophan + FAD + 2 H2O (R09570, EC 1.14.19.9). Catalysed by tryptophan 7-halogenase: H8F01_11540.
Prephenate <=> L-Arogenate. Oxaloacetate + L-Arogenate <=> L-Aspartate + Prephenate (R01731, EC 2.6.1.57). Catalysed by aromatic-amino-acid transaminase: H8F01_08985.
L-Arogenate <=> L-Phenylalanine. L-Arogenate <=> L-Phenylalanine + H2O + CO2 (R00691, EC 4.2.1.51). Catalysed by chorismate mutase / prephenate dehydratase: pheA.
O-Acetyl-L-serine + Hydrogen sulfide <=> L-Cysteine. O-Acetyl-L-serine + Hydrogen sulfide <=> L-Cysteine + Acetate (R00897, EC 2.5.1.47). Catalysed by cysteine synthase: H8F01_01090, cysK (H8F01_17805).
Presqualene diphosphate <=> 4,4'-Diapophytoene. Presqualene diphosphate <=> 4,4'-Diapophytoene + Diphosphate (R09793, EC 2.5.1.96). Catalysed by 4,4'-diapophytoene synthase: H8F01_19310.
L-Glutamate + L-Cysteine => gamma-L-Glutamyl-L-cysteine. ATP + L-Glutamate + L-Cysteine <=> ADP + Orthophosphate + gamma-L-Glutamyl-L-cysteine (R00894, EC 6.3.2.2). Catalysed by glutamate---cysteine ligase: H8F01_12090.
L-Histidine => Hercynine. L-Histidine + 3 S-Adenosyl-L-methionine + H+ <=> Hercynine + 3 S-Adenosyl-L-homocysteine (R01169, EC 2.1.1.44). Catalysed by L-histidine Nalpha-methyltransferase: egtD (H8F01_02555).
trans,trans-Farnesyl diphosphate <=> di-trans,poly-cis-Undecaprenyl diphosphate. trans,trans-Farnesyl diphosphate + 8 Isopentenyl diphosphate <=> di-trans,poly-cis-Undecaprenyl diphosphate + 8 Diphosphate (R06447, EC 2.5.1.31). Catalysed by undecaprenyl diphosphate synthase: uppS (H8F01_04555).
trans,trans-Farnesyl diphosphate <=> all-trans-Octaprenyl diphosphate. trans,trans-Farnesyl diphosphate + 5 Isopentenyl diphosphate <=> all-trans-Octaprenyl diphosphate + 5 Diphosphate (R09248, EC 2.5.1.90). Catalysed by octaprenyl-diphosphate synthase: H8F01_13250.
Acyl-carrier protein + Malonyl-CoA <=> Malonyl-[acyl-carrier protein]. Malonyl-CoA + Acyl-carrier protein <=> CoA + Malonyl-[acyl-carrier protein] (R01626, EC 2.3.1.39). Catalysed by [acyl-carrier-protein] S-malonyltransferase: fabD (H8F01_17510).
Acetyl-CoA <=> Malonyl-CoA. ATP + Acetyl-CoA + HCO3- <=> ADP + Orthophosphate + Malonyl-CoA (R00742, EC 6.4.1.2). Catalysed by acetyl-CoA carboxylase, biotin carboxylase subunit: accC (H8F01_07610); acetyl-CoA carboxylase carboxyl transferase subunit alpha: H8F01_04625; acetyl-CoA carboxylase carboxyl transferase subunit beta: H8F01_01670; acetyl-CoA carboxylase biotin carboxyl carrier protein: H8F01_07605.
Acetaldehyde <=> Acetate. Acetaldehyde + NAD+ + H2O <=> Acetate + NADH + H+ (R00710, EC 1.2.1.3). Catalysed by aldehyde dehydrogenase (NAD+): H8F01_02015.
Acetate <=> Acetyl-CoA. ATP + Acetate + CoA <=> AMP + Diphosphate + Acetyl-CoA (R00235, EC 6.2.1.1). Catalysed by acetyl-CoA synthetase: acs (H8F01_10060).
Propanoyl-CoA + Acetyl-CoA <=> 2-Methylacetoacetyl-CoA. Propanoyl-CoA + Acetyl-CoA <=> CoA + 2-Methylacetoacetyl-CoA (R00927, EC 2.3.1.16). Catalysed by acetyl-CoA acyltransferase: H8F01_19045.
cis-beta-D-Glucosyl-2-hydroxycinnamate <=> cis-2-Hydroxycinnamate. cis-beta-D-Glucosyl-2-hydroxycinnamate + H2O <=> cis-2-Hydroxycinnamate + D-Glucose (R04998, EC 3.2.1.21). Catalysed by beta-glucosidase: H8F01_11325, H8F01_11530, H8F01_19730, H8F01_20810; beta-glucosidase: H8F01_10960.
Malonyl-CoA <=> Dodecanoyl-[acyl-carrier protein]. Malonyl-CoA + Acetyl-CoA <=> Dodecanoyl-[acyl-carrier protein] (R11671). Catalysed by 3-oxoacyl-[acyl-carrier protein] reductase: fabG (H8F01_09180), H8F01_10565, H8F01_14185, H8F01_15815, fabG (H8F01_17515), H8F01_20640; enoyl-[acyl-carrier protein] reductase I: fabI (H8F01_03545); [acyl-carrier-protein] S-malonyltransferase: fabD.
L-Aspartate <=> Oxaloacetate. L-Aspartate + 2-Oxoglutarate <=> Oxaloacetate + L-Glutamate (R00355, EC 2.6.1.1). Catalysed by aspartate aminotransferase: H8F01_02255.
Pyruvate <=> Phosphoenolpyruvate. ATP + Pyruvate + H2O <=> AMP + Phosphoenolpyruvate + Orthophosphate (R00199, EC 2.7.9.2). Catalysed by pyruvate, water dikinase: ppsA (H8F01_21630).
Pyruvate <=> Phosphoenolpyruvate. ATP + Pyruvate <=> ADP + Phosphoenolpyruvate (R00200, EC 2.7.1.40). Catalysed by pyruvate kinase: pyk (H8F01_06440).
Pyruvate <=> Acetyl-CoA. Pyruvate + CoA + NAD+ <=> Acetyl-CoA + CO2 + NADH + H+ (R00209, EC 1.2.1.104). Catalysed by pyruvate dehydrogenase E1 component: aceE (H8F01_12155), aceE (H8F01_20130); dihydrolipoyl dehydrogenase: lpdA; pyruvate dehydrogenase E2 component (dihydrolipoyllysine-residue acetyltransferase): aceF (H8F01_12280).
Oxaloacetate <=> Phosphoenolpyruvate. GTP + Oxaloacetate <=> GDP + Phosphoenolpyruvate + CO2 (R00431, EC 4.1.1.32). Catalysed by phosphoenolpyruvate carboxykinase (GTP): H8F01_06115.
Oxaloacetate <=> Phosphoenolpyruvate. ITP + Oxaloacetate <=> IDP + Phosphoenolpyruvate + CO2 (R00726, EC 4.1.1.32). Catalysed by phosphoenolpyruvate carboxykinase (GTP): H8F01_06115.
Sinapyl alcohol <=> Syringyl lignin (R03919, EC 1.11.1.21). Catalysed by catalase-peroxidase: katG (H8F01_03400).
L-Tyrosine <=> 3-(4-Hydroxyphenyl)pyruvate. L-Tyrosine + 2-Oxoglutarate <=> 3-(4-Hydroxyphenyl)pyruvate + L-Glutamate (R00734, EC 2.6.1.1, 2.6.1.57, 2.6.1.9). Catalysed by aspartate aminotransferase: H8F01_02255; histidinol-phosphate aminotransferase: hisC; aromatic-amino-acid transaminase: H8F01_08985.
Coniferyl alcohol <=> Guaiacyl lignin (R02596, EC 1.11.1.21). Catalysed by catalase-peroxidase: katG.
4-Coumaryl alcohol <=> p-Hydroxyphenyl lignin (R04007, EC 1.11.1.21). Catalysed by catalase-peroxidase: katG.
Dimethylallyl diphosphate <=> tRNA containing 6-isopentenyladenosine. Dimethylallyl diphosphate + tRNA adenine <=> Diphosphate + tRNA containing 6-isopentenyladenosine (R01122, EC 2.5.1.75). Catalysed by tRNA dimethylallyltransferase: miaA (H8F01_02120).
Dimethylallyl diphosphate <=> 1-Hydroxy-2-methyl-2-butenyl 4-diphosphate. Dimethylallyl diphosphate + 2 Oxidized ferredoxin + H2O <=> 1-Hydroxy-2-methyl-2-butenyl 4-diphosphate + 2 Reduced ferredoxin + 2 H+ (R08210, EC 1.17.7.4). Catalysed by 4-hydroxy-3-methylbut-2-en-1-yl diphosphate reductase: ispH.
Menaquinone <=> Menaquinol. Menaquinone + H+ + NADH <=> Menaquinol + NAD+ (R02964, EC 1.6.5.2). Catalysed by NAD(P)H dehydrogenase (quinone): wrbA (H8F01_05070).
Phylloquinol <=> Phylloquinone. Phylloquinone + NADH + H+ <=> Phylloquinol + NAD+ (R03816, EC 1.6.5.2). Catalysed by NAD(P)H dehydrogenase (quinone): wrbA.
L-Valine <=> 3-Methyl-2-oxobutanoic acid. L-Valine + Pyruvate <=> 3-Methyl-2-oxobutanoic acid + L-Alanine (R01215, EC 2.6.1.66). Catalysed by alanine-synthesizing transaminase: H8F01_12130.
L-Valine <=> 3-Methyl-2-oxobutanoic acid. L-Valine + H2O + NAD+ <=> 3-Methyl-2-oxobutanoic acid + Ammonia + NADH + H+ (R01434, EC 1.4.1.9). Catalysed by leucine dehydrogenase: H8F01_16335.
L-Isoleucine <=> (S)-3-Methyl-2-oxopentanoic acid. L-Isoleucine + NAD+ + H2O <=> (S)-3-Methyl-2-oxopentanoic acid + Ammonia + NADH + H+ (R02196, EC 1.4.1.9). Catalysed by leucine dehydrogenase: H8F01_16335.
2-Oxoglutarate <=> Succinyl-CoA. 2-Oxoglutarate + CoA + NAD+ <=> Succinyl-CoA + CO2 + NADH + H+ (R08549, EC 1.2.1.105). Catalysed by 2-oxoglutarate dehydrogenase E1 component: H8F01_17755; dihydrolipoyl dehydrogenase: lpdA; 2-oxoglutarate dehydrogenase E2 component (dihydrolipoamide succinyltransferase): odhB (H8F01_17750).
L-Glutamate <=> 2-Oxoglutarate. 2 L-Glutamate + NADP+ <=> L-Glutamine + 2-Oxoglutarate + NADPH + H+ (R00114, EC 1.4.1.13). Catalysed by glutamate synthase (NADPH) large chain: gltB (H8F01_07945); glutamate synthase (NADPH) small chain: H8F01_07940.
L-Glutamate <=> L-Glutamyl 5-phosphate. ATP + L-Glutamate <=> ADP + L-Glutamyl 5-phosphate (R00239, EC 2.7.2.11). Catalysed by glutamate 5-kinase: proB (H8F01_16060).
L-Glutamate <=> N-Acetyl-L-glutamate. Acetyl-CoA + L-Glutamate <=> CoA + N-Acetyl-L-glutamate (R00259, EC 2.3.1.1). Catalysed by bifunctional N-acetylglutamate synthase/kinase: H8F01_16040.
N-Acetyl-L-glutamate <=> N-Acetyl-L-glutamate 5-phosphate. ATP + N-Acetyl-L-glutamate <=> ADP + N-Acetyl-L-glutamate 5-phosphate (R02649, EC 2.7.2.8). Catalysed by bifunctional N-acetylglutamate synthase/kinase: H8F01_16040.
Uroporphyrinogen I <=> Coproporphyrinogen I. Uroporphyrinogen I <=> Coproporphyrinogen I + 4 CO2 (R04972, EC 4.1.1.37). Catalysed by uroporphyrinogen decarboxylase: H8F01_05605.
Heme <=> Heme O. Heme + H2O + trans,trans-Farnesyl diphosphate <=> Heme O + Diphosphate (R07411, EC 2.5.1.141). Catalysed by heme o synthase: H8F01_11870.
Heme O <=> Heme A. Heme O + H2O + 2 Acceptor <=> Heme A + 2 Reduced acceptor (R07412, EC 1.17.99.9). Catalysed by heme a synthase: H8F01_11865.
3-Phospho-D-glycerate <=> 3-Phospho-D-glyceroyl phosphate. ATP + 3-Phospho-D-glycerate <=> ADP + 3-Phospho-D-glyceroyl phosphate (R01512, EC 2.7.2.3). Catalysed by phosphoglycerate kinase: H8F01_06400.
3-Phospho-D-glycerate <=> 3-Phosphonooxypyruvate. 3-Phospho-D-glycerate + NAD+ <=> 3-Phosphonooxypyruvate + NADH + H+ (R01513, EC 1.1.1.95). Catalysed by D-3-phosphoglycerate dehydrogenase / 2-oxoglutarate reductase: serA (H8F01_15110).
L-Serine <=> Pyruvate. L-Serine <=> Pyruvate + Ammonia (R00220, EC 4.3.1.17, 4.3.1.19). Catalysed by L-serine dehydratase: H8F01_06020; threonine dehydratase: H8F01_10755, ilvA (H8F01_10850).
O-Phospho-L-serine <=> 3-Phosphonooxypyruvate. O-Phospho-L-serine + 2-Oxoglutarate <=> 3-Phosphonooxypyruvate + L-Glutamate (R04173, EC 2.6.1.52). Catalysed by phosphoserine aminotransferase: serC (H8F01_18960).
L-Serine <=> L-Cysteine. L-Serine + Hydrogen sulfide <=> L-Cysteine + H2O (R00891, EC 4.2.1.22). Catalysed by cystathionine beta-synthase: H8F01_06365.
L-Serine <=> L-Cystathionine. L-Serine + L-Homocysteine <=> L-Cystathionine + H2O (R01290, EC 4.2.1.22). Catalysed by cystathionine beta-synthase: H8F01_06365.
L-Cystathionine <=> L-Cysteine. L-Cystathionine + H2O <=> L-Cysteine + Ammonia + 2-Oxobutanoate (R01001, EC 4.4.1.1). Catalysed by cystathionine gamma-lyase: H8F01_06350.
L-Homocysteine <=> L-Methionine. 5-Methyltetrahydrofolate + L-Homocysteine <=> Tetrahydrofolate + L-Methionine (R00946, EC 2.1.1.13). Catalysed by 5-methyltetrahydrofolate--homocysteine methyltransferase: metH (H8F01_16845), H8F01_16850.
2-(2'-Methylthio)ethylmalic acid <=> 3-(2'-Methylthio)ethylmalic acid (R08620, EC 4.2.1.170). Catalysed by 3-isopropylmalate/(R)-2-methylmalate dehydratase large subunit: leuC.
2-Oxo-5-methylthiopentanoic acid <=> Homomethionine. 2-Oxo-5-methylthiopentanoic acid + L-Amino acid <=> Homomethionine + 2-Oxo acid (R08622, EC 2.6.1.-). Catalysed by branched-chain amino acid aminotransferase: H8F01_10890, H8F01_12935.
L-Homocysteine <=> L-Methionine. 5-Methyltetrahydropteroyltri-L-glutamate + L-Homocysteine <=> Tetrahydropteroyltri-L-glutamate + L-Methionine (R04405, EC 2.1.1.14). Catalysed by 5-methyltetrahydropteroyltriglutamate--homocysteine methyltransferase: metE (H8F01_06920).
2-Phospho-D-glycerate <=> Phosphoenolpyruvate. 2-Phospho-D-glycerate <=> Phosphoenolpyruvate + H2O (R00658, EC 4.2.1.11). Catalysed by enolase 1/2/3: eno (H8F01_01020).
2-Phospho-D-glycerate <=> 3-Phospho-D-glycerate (R01518, EC 5.4.2.11). Catalysed by 2,3-bisphosphoglycerate-dependent phosphoglycerate mutase: gpmA (H8F01_09145).
Ammonia <=> L-Glutamine. L-Glutamine + H2O <=> L-Glutamate + Ammonia (R00256, EC 3.5.1.2, 6.3.5.5). Catalysed by glutaminase: glsA (H8F01_19875); carbamoyl-phosphate synthase large subunit: carB; carbamoyl-phosphate synthase small subunit: carA.
L-Proline <=> (S)-1-Pyrroline-5-carboxylate. L-Proline + NAD+ <=> (S)-1-Pyrroline-5-carboxylate + NADH + H+ (R01248, EC 1.5.1.2). Catalysed by pyrroline-5-carboxylate reductase: H8F01_14470.
L-Proline <=> (S)-1-Pyrroline-5-carboxylate. L-Proline + NADP+ <=> (S)-1-Pyrroline-5-carboxylate + NADPH + H+ (R01251, EC 1.5.1.2). Catalysed by pyrroline-5-carboxylate reductase: H8F01_14470.
L-Proline <=> (S)-1-Pyrroline-5-carboxylate. L-Proline + Quinone <=> (S)-1-Pyrroline-5-carboxylate + Hydroquinone (R01253, EC 1.5.5.2). Catalysed by RHH-type transcriptional regulator, proline utilization regulon repressor / proline dehydrogenase / delta 1-pyrroline-5-carboxylate dehydrogenase: putA (H8F01_11825).
ATP + Glycerol <=> ADP + sn-Glycerol 3-phosphate (R00847, EC 2.7.1.30). Catalysed by glycerol kinase: glpK (H8F01_07265).
Links D-Glyceraldehyde and D-Glycerate. D-Glyceraldehyde + NAD+ + H2O <=> D-Glycerate + NADH + H+ (R01752, EC 1.2.1.3). Catalysed by aldehyde dehydrogenase (NAD+): H8F01_02015.
Links Triacylglycerol and 1,2-Diacyl-sn-glycerol. Triacylglycerol + H2O <=> 1,2-Diacyl-sn-glycerol + Fatty acid (R02250, EC 3.1.1.3). Catalysed by triacylglycerol lipase: H8F01_02305.
CDP-diacylglycerol <=> Phosphatidylserine. CDP-diacylglycerol + L-Serine <=> CMP + Phosphatidylserine (R01800, EC 2.7.8.8). Catalysed by CDP-diacylglycerol---serine O-phosphatidyltransferase: pssA (H8F01_09005); CDP-diacylglycerol---serine O-phosphatidyltransferase: pssA (H8F01_05625).
Phosphatidylserine <=> Phosphatidylethanolamine. Phosphatidylserine <=> Phosphatidylethanolamine + CO2 (R02055, EC 4.1.1.65). Catalysed by phosphatidylserine decarboxylase: psd (H8F01_01735).
Phosphatidate <=> CDP-diacylglycerol. CTP + Phosphatidate <=> Diphosphate + CDP-diacylglycerol (R01799, EC 2.7.7.41). Catalysed by phosphatidate cytidylyltransferase: H8F01_04560.
Phosphatidylcholine <=> 1,2-Diacyl-sn-glycerol. Phosphatidylcholine + H2O <=> 1,2-Diacyl-sn-glycerol + Choline phosphate (R01312, EC 3.1.4.3). Catalysed by phospholipase C: H8F01_02800, H8F01_15520.
1,2-Diacyl-sn-glycerol <=> Phosphatidate. ATP + 1,2-Diacyl-sn-glycerol <=> ADP + Phosphatidate (R02240, EC 2.7.1.107). Catalysed by diacylglycerol kinase (ATP): H8F01_14700.
Phosphatidylcholine <=> (9Z,12Z,15Z)-Octadecatrienoic acid. Phosphatidylcholine + H2O <=> 1-Acyl-sn-glycero-3-phosphocholine + (9Z,12Z,15Z)-Octadecatrienoic acid (R07859, EC 3.1.1.4). Catalysed by phospholipase A1/A2: H8F01_04200.
Phosphatidylcholine <=> (9Z,12Z,15Z)-Octadecatrienoic acid. Phosphatidylcholine + H2O <=> 2-Acyl-sn-glycero-3-phosphocholine + (9Z,12Z,15Z)-Octadecatrienoic acid (R07860, EC 3.1.1.32). Catalysed by phospholipase A1/A2: H8F01_04200.
Phosphatidylethanolamine <=> 1,2-Diacyl-sn-glycerol. Phosphatidylethanolamine + H2O <=> 1,2-Diacyl-sn-glycerol + Ethanolamine phosphate (R02052, EC 3.1.4.3). Catalysed by phospholipase C: H8F01_02800, H8F01_15520.
ADP <=> ATP. ATP + NDP <=> ADP + Nucleoside triphosphate (R00331, EC 2.7.4.6). Catalysed by nucleoside-diphosphate kinase: ndk (H8F01_19060).
L-Glutamate 5-semialdehyde <=> L-Glutamyl 5-phosphate. L-Glutamate 5-semialdehyde + Orthophosphate + NADP+ <=> L-Glutamyl 5-phosphate + NADPH + H+ (R03313, EC 1.2.1.41). Catalysed by glutamate-5-semialdehyde dehydrogenase: H8F01_16065.
N-Acetyl-L-glutamate 5-semialdehyde <=> N-Acetyl-L-glutamate 5-phosphate. N-Acetyl-L-glutamate 5-semialdehyde + Orthophosphate + NADP+ <=> N-Acetyl-L-glutamate 5-phosphate + NADPH + H+ (R03443, EC 1.2.1.38). Catalysed by N-acetyl-gamma-glutamyl-phosphate reductase: H8F01_16045.
S-Adenosylmethioninamine + Putrescine <=> Spermidine. S-Adenosylmethioninamine + Putrescine <=> 5'-Methylthioadenosine + Spermidine (R01920, EC 2.5.1.16). Catalysed by spermidine synthase: speE (H8F01_10515).
sn-Glycerol 3-phosphate <=> Glycerone phosphate. sn-Glycerol 3-phosphate + NAD+ <=> Glycerone phosphate + NADH + H+ (R00842, EC 1.1.1.94). Catalysed by glycerol-3-phosphate dehydrogenase (NAD(P)+): H8F01_11255.
sn-Glycerol 3-phosphate <=> Glycerone phosphate. sn-Glycerol 3-phosphate + NADP+ <=> Glycerone phosphate + NADPH + H+ (R00844, EC 1.1.1.94). Catalysed by glycerol-3-phosphate dehydrogenase (NAD(P)+): H8F01_11255.
